One subsystem of AGORA2 Streptococcus parauberis KRS 02083, a genome-scale metabolic model of Streptococcus parauberis KRS 02083, version 2.01: 62 reactions and 51 genes.

1. Adenylate Kinase, EC 2.7.4.3
   AMP + ATP <=> 2 ADP  (cytosol)
   Genes: 1207545.3.2127_17.peg
   Rhea 12976; KEGG R00127; MetaNetX MNXR95450

2. Adentylate Kinase (GTP), EC 2.7.4.10, 2.7.4.4
   AMP + GTP <=> ADP + GDP  (cytosol)
   Genes: 1207545.3.2127_17.peg
   MetaNetX MNXR95452

3. Adenylate Cyclase, EC 4.6.1.1
   ATP => 3,5-cyclic AMP(1-) + Diphosphate  (cytosol)
   Genes: (WP_003108023.1 or SPJ1_RS03125) or (WP_003108023.1 or SPJ1_RS03125)
   Rhea 15392; KEGG R00089; MetaNetX MNXR95444

4. Adenosine Kinase, EC 2.7.1.20, 2.7.1.74
   Adenosine + ATP => ADP + AMP + H+  (cytosol)
   Genes: WP_004234645.1 or SPJ1_RS01990
   Rhea 20827; KEGG R00185; MetaNetX MNXR95456

5. ADPribose Diphosphatase, EC 3.6.1.13
   ADPribose + H2O => AMP + 2 H+ + alpha-D-Ribose 5-phosphate  (cytosol)
   Genes: WP_004234683.1 or SPJ1_RS02160 or SPJ1_RS09975
   MetaNetX MNXR95480

6. 3, 5-Bisphosphate Nucleotidase, EC 3.1.3.7, 3.1.3.97
   H2O + adenosine 3,5-bismonophosphate(4-) => AMP + phosphate  (cytosol)
   Rhea 10043; KEGG R00188; MetaNetX MNXR96321

7. ATPcytidine 5-Phosphotransferase, EC 2.7.1.213, 2.7.1.48
   ATP + Cytidine => ADP + CMP + H+  (cytosol)
   Genes: SPJ1_RS04670 or WP_003104936.1
   Rhea 24677; KEGG R00513; MetaNetX MNXR97041

8. cytidine kinase (GTP), EC 2.7.1.213, 2.7.1.48
   Cytidine + GTP => CMP + GDP + H+  (cytosol)
   Genes: SPJ1_RS04670 or WP_003104936.1
   Rhea 28165; KEGG R00517; MetaNetX MNXR97042

9. Cytidylate Kinase (CMP), EC 2.7.4.14, 2.7.4.25
   ATP + CMP <=> ADP + CDP  (cytosol)
   Genes: SPJ1_RS00545 or WP_003102803.1
   Rhea 11603; KEGG R00512; MetaNetX MNXR97047

10. adenylate kinase (CTP)
   AMP + CTP <=> ADP + CDP  (cytosol)
   Genes: 1207545.3.2127_17.peg

11. Nucleoside-Diphosphate Kinase (ATP:CDP), EC 2.7.4.6
   ATP + CDP <=> ADP + CTP  (cytosol)
   Genes: SPJ1_RS05235 or WP_003107097.1
   Rhea 25240; KEGG R00570; MetaNetX MNXR101936

12. ribonucleoside-triphosphate reductase (CTP), EC 1.17.4.2
   CTP + Reduced thioredoxin => dCTP + H2O + Oxidized thioredoxin  (cytosol)
   Genes: SPJ1_RS10320
   KEGG R02022; MetaNetX MNXR104076

13. adenylate kinase (dCTP)
   AMP + dCTP <=> ADP + dCDP  (cytosol)
   Genes: 1207545.3.2127_17.peg

14. Cytidylate Kinase (dCMP), EC 2.7.4.13, 2.7.4.14, 2.7.4.25
   ATP + dCMP <=> ADP + dCDP  (cytosol)
   Genes: WP_003102803.1 or SPJ1_RS00545
   Rhea 25097; KEGG R01665; MetaNetX MNXR97053

15. Nucleoside-Diphosphate Kinase (ATP:dCDP), EC 2.7.4.6
   ATP + dCDP <=> ADP + dCTP  (cytosol)
   Genes: SPJ1_RS05235 or WP_003107097.1
   Rhea 27681; KEGG R02326; MetaNetX MNXR101939

16. Ribonucleoside-Diphosphate Reductase (CDP), EC 1.17.4.1
   CDP + Reduced thioredoxin => dCDP + H2O + Oxidized thioredoxin  (cytosol)
   Genes: (SPJ1_RS04630 or SPJ1_RS06565 or SPJ1_RS06555) and (SPJ1_RS04635 or SPJ1_RS06550) and SPJ1_RS08430
   KEGG R02024; MetaNetX MNXR104064

17. Deoxyadenosine Deaminase, EC 3.5.4.4
   2-deoxyadenosine + H2O + H+ => Deoxyinosine + Ammonium  (cytosol)
   Genes: WP_004234474.1 or SPJ1_RS01290
   Rhea 28193; KEGG R02556; MetaNetX MNXR97076

18. Deoxyadenosine Kinase, EC 2.7.1.145, 2.7.1.74, 2.7.1.76
   ATP + 2-deoxyadenosine => ADP + dAMP(2-) + H+  (cytosol)
   Genes: SPJ1_RS09105 and (WP_003102694.1 or SPJ1_RS09105)
   Rhea 23455; KEGG R02089; MetaNetX MNXR97079

19. ATP:AMP Phosphotransferase Ec:2.7.4.11
   ATP + dAMP(2-) <=> ADP + dADP  (cytosol)
   Genes: WP_003106080.1 or SPJ1_RS10455
   MetaNetX MNXR68634

20. adenylate kinase (dATP)
   AMP + dATP <=> ADP + dADP  (cytosol)
   Genes: 1207545.3.2127_17.peg

21. guanylate kinase (GMPdATP), EC 2.7.4.8
   dATP + GMP <=> dADP + GDP  (cytosol)
   Genes: SPJ1_RS06775 or WP_003106012.1
   MetaNetX MNXR69139

22. Nucleoside-Diphosphate Kinase (ATP:dADP), EC 2.7.4.6
   ATP + dADP <=> ADP + dATP  (cytosol)
   Genes: SPJ1_RS05235 or WP_003107097.1
   Rhea 27677; KEGG R01137; MetaNetX MNXR101940

23. Deoxyuridine Kinase (ATP:Deoxyuridine), EC 2.7.1.145, 2.7.1.21
   ATP + Deoxyuridine => ADP + dUMP + H+  (cytosol)
   Genes: SPJ1_RS03030 or WP_003108011.1
   Rhea 28209; KEGG R02099; MetaNetX MNXR97817

24. Thymidylate Synthase, EC 2.1.1.45
   dUMP + 5,10-Methylenetetrahydrofolate => 7,8-Dihydrofolate + dTMP  (cytosol)
   Genes: 1207545.3.47_20.peg
   KEGG R02101; MetaNetX MNXR104889

25. DTMP Kinase, EC 2.7.4.12, 2.7.4.13, 2.7.4.9
   ATP + dTMP => ADP + dTDP  (cytosol)
   Genes: SPJ1_RS02305 or WP_003105765.1
   Rhea 13520; KEGG R02094; MetaNetX MNXR97804

26. adenylate kinase (dTTP)
   AMP + dTTP <=> ADP + dTDP  (cytosol)
   Genes: 1207545.3.2127_17.peg

27. Nucleoside-Diphosphate Kinase (ATP:dTDP), EC 2.7.4.6
   ATP + dTDP <=> ADP + dTTP  (cytosol)
   Genes: SPJ1_RS05235 or WP_003107097.1
   Rhea 27685; KEGG R02093; MetaNetX MNXR101937

28. ATP:dUMP Phosphotransferase, EC 3.2.1.18
   ATP + dUMP <=> ADP + dUDP  (cytosol)
   Genes: (WP_003106012.1 or SPJ1_RS06775) or WP_003105765.1
   MetaNetX MNXR70065

29. adenylate kinase (dUTP)
   AMP + dUTP <=> ADP + dUDP  (cytosol)
   Genes: 1207545.3.2127_17.peg

30. Nucleoside-Diphosphate Kinase (ATP:dUDP), EC 2.7.4.6
   ATP + dUDP <=> ADP + dUTP  (cytosol)
   Genes: SPJ1_RS05235 or WP_003107097.1
   Rhea 28585; KEGG R02331; MetaNetX MNXR101938

31. Deoxyuridine Phosphorylase, EC 2.4.2.1, 2.4.2.2, 2.4.2.3, 2.4.2.4
   Deoxyuridine + phosphate <=> 2-Deoxy-D-ribose 1-phosphate + uracil  (cytosol)
   Genes: (SPJ1_RS05410 or SPJ1_RS05405) or (WP_003102832.1 or SPJ1_RS06130) or (WP_003107047.1 or WP_003104363.1)
   Rhea 22827; KEGG R02484; MetaNetX MNXR97818

32. Inosine hydrolase, EC 3.2.2.8
   H2O + Inosine => Hypoxanthine + D-ribose  (cytosol)
   Genes: WP_037619770.1
   MetaNetX MNXR69281

33. Nucleoside-Diphosphate Kinase (ATP:GDP), EC 2.7.4.6
   ATP + GDP <=> ADP + GTP  (cytosol)
   Genes: SPJ1_RS05235 or WP_003107097.1
   Rhea 27689; KEGG R00330; MetaNetX MNXR96119

34. Nucleoside-Diphosphate Kinase (ATP:DIDP), EC 2.7.4.6
   ATP + dIDP <=> ADP + dITP(4-)  (cytosol)
   Genes: WP_003107097.1
   Rhea 30942; KEGG R03530; MetaNetX MNXR101934

35. Nucleoside-Diphosphate Kinase (ATP:UDP), EC 2.7.4.6
   ATP + UDP <=> ADP + UTP  (cytosol)
   Genes: 1207545.3.1065_16.peg
   Rhea 25101; KEGG R00156; MetaNetX MNXR101935

36. CTP Synthase (NH3), EC 6.3.4.2
   ATP + Ammonium + UTP => ADP + CTP + 2 H+ + phosphate  (cytosol)
   Genes: SPJ1_RS09040 or (SPJ1_RS07285 or WP_003107761.1)
   Rhea 16600; KEGG R00571; MetaNetX MNXR96944

37. UTPcytidine 5-phosphotransferase, EC 2.7.1.48
   Cytidine + UTP => CMP + H+ + UDP  (cytosol)
   Genes: SPJ1_RS04670 or WP_003104936.1
   MetaNetX MNXR73672

38. ribonucleoside-triphosphate reductase (UTP), EC 1.17.4.2
   Reduced thioredoxin + UTP => dUTP + H2O + Oxidized thioredoxin  (cytosol)
   Genes: SPJ1_RS10320
   KEGG R02023; MetaNetX MNXR104079

39. Uridine triphosphate:AMP phosphotransferase, EC 2.7.4.10
   AMP + UTP <=> ADP + UDP  (cytosol)
   Genes: 1207545.3.2127_17.peg
   MetaNetX MNXR73615

40. ATP:nucleoside-phosphate phosphotransferase
   ATP + Nucleoside phosphate <=> ADP + Nucleoside diphosphate  (cytosol)
   Genes: SPJ1_RS06775 or WP_003106012.1

41. Purine-Nucleoside Phosphorylase (Adenosine), EC 2.4.2.1
   Adenosine + phosphate <=> Adenine + alpha-D-Ribose 1-phosphate  (cytosol)
   Genes: (SPJ1_RS05410 or SPJ1_RS05405) or (WP_003104363.1 or WP_003107047.1)
   Rhea 27645; KEGG R01561; MetaNetX MNXR103343

42. Purine-Nucleoside Phosphorylase (Xanthosine), EC 2.4.2.-, 2.4.2.1
   phosphate + xanthosine <=> alpha-D-Ribose 1-phosphate + Xanthine  (cytosol)
   Genes: (SPJ1_RS05410 or SPJ1_RS05405) or (WP_003107047.1 or WP_003104363.1)
   Rhea 27641; KEGG R02297; MetaNetX MNXR103349

43. Ribonucleoside-Diphosphate Reductase (ADP), EC 1.17.4.1
   ADP + Reduced thioredoxin => dADP + H2O + Oxidized thioredoxin  (cytosol)
   Genes: (SPJ1_RS06565 or SPJ1_RS06555 or SPJ1_RS04630) and SPJ1_RS08430 and (SPJ1_RS06550 or SPJ1_RS04635)
   KEGG R02017; MetaNetX MNXR104060

44. Ribonucleoside-Diphosphate Reductase (GDP), EC 1.17.4.1
   GDP + Reduced thioredoxin => dGDP + H2O + Oxidized thioredoxin  (cytosol)
   Genes: (SPJ1_RS06555 or SPJ1_RS06565 or SPJ1_RS04630) and (SPJ1_RS06550 or SPJ1_RS04635) and SPJ1_RS08430
   KEGG R02019; MetaNetX MNXR104062

45. adenylate kinase (dGTP)
   AMP + dGTP <=> ADP + dGDP  (cytosol)
   Genes: 1207545.3.2127_17.peg

46. Deoxyguanylate Kinase (dGMP:ATP), EC 2.7.4.12, 2.7.4.13, 2.7.4.8
   ATP + dGMP <=> ADP + dGDP  (cytosol)
   Genes: (SPJ1_RS06775 or WP_003106012.1) or (WP_003106012.1 or SPJ1_RS06775)
   Rhea 12700; KEGG R02090; MetaNetX MNXR97320

47. Nucleoside-Diphosphate Kinase (ATP:dGDP), EC 2.7.4.6
   ATP + dGDP <=> ADP + dGTP  (cytosol)
   Genes: SPJ1_RS05235 or WP_003107097.1
   Rhea 27693; KEGG R01857; MetaNetX MNXR96118

48. Nucleoside triphosphate tripolyhydrolase, EC 3.1.5.1
   dGTP + H2O => Deoxyguanosine + triphosphate(5-)  (cytosol)
   Genes: SPJ1_RS01485 or WP_004234534.1
   MetaNetX MNXR69563

49. ATP:Deoxyguanosine 5-Phosphotransferase, EC 2.7.1.113
   ATP + Deoxyguanosine => ADP + dGMP + H+  (cytosol)
   Genes: ((WP_003102694.1 or SPJ1_RS09105) and SPJ1_RS09105) or SPJ1_RS09105
   MetaNetX MNXR1527

50. adenylate kinase (Inorganic triphosphate), EC 2.7.4.3
   AMP + triphosphate(5-) <=> ADP + Diphosphate  (cytosol)
   Genes: SPJ1_RS10455 or WP_003106080.1
   MetaNetX MNXR480

51. Ribonucleoside-Diphosphate Reductase (UDP), EC 1.17.4.1
   Reduced thioredoxin + UDP => dUDP + H2O + Oxidized thioredoxin  (cytosol)
   Genes: (SPJ1_RS06565 or SPJ1_RS06555 or SPJ1_RS04630) and (SPJ1_RS06550 or SPJ1_RS04635) and SPJ1_RS08430
   KEGG R02018; MetaNetX MNXR104066

52. ribonucleoside-triphosphate reductase (ATP), EC 1.17.4.2
   ATP + Reduced thioredoxin => dATP + H2O + Oxidized thioredoxin  (cytosol)
   Genes: SPJ1_RS10320
   KEGG R02014; MetaNetX MNXR104070

53. ribonucleoside-triphosphate reductase (GTP), EC 1.17.4.2
   GTP + Reduced thioredoxin => dGTP + H2O + Oxidized thioredoxin  (cytosol)
   Genes: SPJ1_RS10320
   KEGG R02020; MetaNetX MNXR104073

54. Thymidine Kinase (ATP:Thymidine), EC 2.7.1.145, 2.7.1.21
   ATP + Thymidine => ADP + dTMP + H+  (cytosol)
   Genes: WP_003108011.1 or SPJ1_RS03030
   KEGG R01567; MetaNetX MNXR104885

55. UMP Kinase, EC 2.7.4.14, 2.7.4.22, 2.7.4.4
   ATP + UMP <=> ADP + UDP  (cytosol)
   Genes: (WP_003106080.1 or SPJ1_RS10455) or (WP_003106012.1 or SPJ1_RS06775)
   KEGG R00158; MetaNetX MNXR105118

56. Adenylosuccinate Synthase, EC 6.3.4.4
   L-aspartate + GTP + IMP => N6-(1,2-Dicarboxyethyl)-AMP + GDP + 2 H+ + phosphate  (cytosol)
   Genes: 1207545.3.1811.peg
   Rhea 15756; KEGG R01135; MetaNetX MNXR95495

57. ITPcytidine 5-phosphotransferase, EC 2.7.4.14
   Cytidine + ITP(3-) => CMP + H+ + IDP(3-)  (cytosol)
   Genes: WP_003102803.1 or SPJ1_RS00545
   MetaNetX MNXR73711

58. Nucleoside-Diphosphate Kinase (ATP:IDP), EC 2.7.4.6
   ATP + IDP(3-) <=> ADP + ITP(3-)  (cytosol)
   Genes: SPJ1_RS05235 or WP_003107097.1
   Rhea 30350; KEGG R00722; MetaNetX MNXR101941

59. Guanylate Kinase (GMP:ATP), EC 2.7.4.8
   ATP + GMP <=> ADP + GDP  (cytosol)
   Genes: (SPJ1_RS06775 or WP_003106012.1) or (SPJ1_RS06775 or WP_003106012.1)
   Rhea 20783; KEGG R00332; MetaNetX MNXR100144

60. GMP Reductase, EC 1.7.1.7
   GMP + 2 H+ + NADPH => IMP + NADP+ + Ammonium  (cytosol)
   Genes: 1207545.3.617.peg
   Rhea 17188; KEGG R01134; MetaNetX MNXR100382

61. IMP Dehydrogenase, EC 1.1.1.205
   H2O + IMP + NAD+ => H+ + NADH + Xanthosine 5-phosphate  (cytosol)
   Genes: 1207545.3.575_19.peg
   Rhea 11711; KEGG R01130; MetaNetX MNXR100830

62. GMP Synthase, EC 6.3.5.2
   ATP + L-glutamine + H2O + Xanthosine 5-phosphate => AMP + L-glutamate + GMP + 2 H+ + Diphosphate  (cytosol)
   Genes: 1207545.3.2004_17.peg
   Rhea 11683; KEGG R01231; MetaNetX MNXR100384

Genes: 1207545.3.2127_17.peg, SPJ1_RS10455, WP_003106080.1, WP_003108023.1, SPJ1_RS03125, WP_004234645.1, SPJ1_RS01990, WP_004234683.1, SPJ1_RS02160, SPJ1_RS09975, 1207545.3.1811.peg, SPJ1_RS09040, SPJ1_RS07285, WP_003107761.1, SPJ1_RS04670, WP_003104936.1, WP_003102803.1, SPJ1_RS00545, WP_004234474.1, SPJ1_RS01290, SPJ1_RS09105, WP_003102694.1, SPJ1_RS06775, WP_003106012.1, SPJ1_RS02305, WP_003105765.1, SPJ1_RS03030, WP_003108011.1, SPJ1_RS05410, SPJ1_RS05405, WP_003102832.1, SPJ1_RS06130, WP_003107047.1, WP_003104363.1, 1207545.3.617.peg, 1207545.3.2004_17.peg, 1207545.3.575_19.peg, WP_037619770.1, SPJ1_RS05235, WP_003107097.1, 1207545.3.1065_16.peg, SPJ1_RS01485, WP_004234534.1, SPJ1_RS06565, SPJ1_RS06555, SPJ1_RS04630, SPJ1_RS08430, SPJ1_RS06550, SPJ1_RS04635, SPJ1_RS10320, 1207545.3.47_20.peg

Subsystem: Nucleotide interconversion